One subsystem of AGORA2 Clostridium paraputrificum AGR2156, a genome-scale metabolic model of Clostridium paraputrificum AGR2156, version 2.01: 4 reactions and 4 genes.

- L-Glutamate 1-semialdehyde <-> 5-Amino-4-oxopentanoate in the cytosol. glutamate-1-semialdehyde aminotransferase (EC 5.4.3.8), encoded by g.208693.CDS.188.
- 2 5-Amino-4-oxopentanoate -> 2 Water + proton + Porphobilinogen in the cytosol. Porphobilinogen Synthase (EC 4.2.1.24), encoded by g.208693.CDS.210.
- Water + 4 Porphobilinogen -> Hydroxymethylbilane + 4 Ammonium in the cytosol. Hydroxymethylbilane Synthase (EC 2.5.1.61, 4.3.1.8), encoded by g.208693.CDS.628.
- Hydroxymethylbilane -> Water + Uroporphyrinogen III in the cytosol. Uroporphyrinogen-Iii Synthase (EC 4.2.1.75), encoded by g.208693.CDS.53.

Subsystem: Heme synthesis